Synthesis and degradation of ketone bodies in Roseomonas gilardii
Subsystem of KBase model GCF_001941945.1, a genome-scale metabolic model of Roseomonas gilardii. It holds 3 reactions and 10 genes.
The model file names no subsystems; reactions are grouped by the subsystem or pathway that their identifiers have in BiGG, VMH, KEGG or MetaCyc, so a group may be only a fragment of its pathway.

reaction | equation | compartment | EC | gene rule | PMID
rxn00992_c0: (R)-3-Hydroxybutanoate:NAD+ oxidoreductase | NAD + (R)-3-Hydroxybutanoate <=> NADH + H+ + Acetoacetate | cytosol | 1.1.1.30 | RGI145_RS01225 and RGI145_RS00870 and RGI145_RS07125 and RGI145_RS22350 and RGI145_RS22510 and RGI145_RS20975 | -
rxn00290_c0: succinyl-CoA:acetoacetate CoA-transferase | Succinyl-CoA + Acetoacetate <=> Succinate + Acetoacetyl-CoA | cytosol | 2.8.3.5 | RGI145_RS01520 or RGI145_RS01525 | -
rxn00991_c0: (S)-3-hydroxy-3-methylglutaryl-CoA acetoacetate-lyase (acetyl-CoA-forming) | HMG-CoA <=> Acetyl-CoA + Acetoacetate | cytosol | 4.1.3.4 | RGI145_RS19930 and RGI145_RS16480 | -